Purine catabolism in Streptococcus mitis 13 39
Subsystem of AGORA2 Streptococcus mitis 13 39, a genome-scale metabolic model of Streptococcus mitis 13 39, version 2.01. It holds 12 reactions and 13 genes.

1. 5aizc decarboxylase (5AIZCDC), EC 4.1.1.21
   5-amino-1-(5-phospho-D-ribosyl)imidazole-4-carboxylate + proton => 5-amino-1-(5-phospho-D-ribosyl)imidazole + Carbon dioxide  (cytosol)
   Genes: (D065_RS20345 and D065_RS20340) or D065_RS20340 or D065_RS20345

2. 5-Hydroxyisourate amidohydrolase (5HISAH)
   5-Hydroxyisourate + Water <=> 5-Hydroxy-2-oxo-4-ureido-2,5-dihydro-1H-imidazole-5-carboxylate + proton  (cytosol)
   Genes: D065_RS14380 or WP_004260307.1

3. Purine nucleoside:orthophosphate ribosyltransferase (PNSDOPRT)
   Nebularine + hydrogenphosphate <=> Purine + alpha-D-Ribose 1-phosphate  (cytosol)
   Genes: WP_000022091.1

4. Purine-Nucleoside Phosphorylase (Guanosine) (PUNP3), EC 2.4.2.1, 2.4.2.15
   Guanosine + hydrogenphosphate <=> Guanine + alpha-D-Ribose 1-phosphate  (cytosol)
   Genes: D065_RS12860 or WP_000022091.1

5. Purine-Nucleoside Phosphorylase (Deoxyguanosine) (PUNP4), EC 2.4.2.1, 2.4.2.4
   Deoxyguanosine + hydrogenphosphate <=> 2-Deoxy-D-ribose 1-phosphate + Guanine  (cytosol)
   Genes: D065_RS12860 or WP_000022091.1

6. Purine-Nucleoside Phosphorylase (Deoxyadenosine) (PUNP2), EC 2.4.2.1
   2-deoxyadenosine + hydrogenphosphate <=> 2-Deoxy-D-ribose 1-phosphate + Adenine  (cytosol)
   Genes: D065_RS12860 or WP_000022091.1

7. Purine-Nucleoside Phosphorylase (Deoxyinosine) (PUNP6), EC 2.4.2.1, 2.4.2.4
   Deoxyinosine + hydrogenphosphate <=> 2-Deoxy-D-ribose 1-phosphate + Hypoxanthine  (cytosol)
   Genes: D065_RS12860 or WP_000022091.1

8. Purine-Nucleoside Phosphorylase (Inosine) (PUNP5), EC 2.4.2.1, 2.4.2.15
   Inosine + hydrogenphosphate <=> Hypoxanthine + alpha-D-Ribose 1-phosphate  (cytosol)
   Genes: D065_RS12860 or WP_000022091.1

9. Urate-3-ribonucleoside:orthophosphate D-ribosyltransferase (URNRT)
   hydrogenphosphate + Urate-3-ribonucleoside <=> alpha-D-Ribose 1-phosphate + Urate  (cytosol)
   Genes: WP_004261519.1 or D065_RS17035

10. 5-Ureido-4-imidazole carboxylate hydrolase (UICH)
   5-Ureido-4-imidazole carboxylate + Water + 2 proton <=> 4-Amino-5-imidazolecarboxylic acid + Carbon dioxide + Ammonium  (cytosol)
   Genes: WP_004261260.1 or D065_RS16535

11. Ureidoglycine aminohydrolase (URDGLYAH), EC 3.5.3.26
   Water + Ureidoglycine <=> Ammonium + (-)-Ureidoglycolate  (cytosol)
   Genes: D065_RS16535 or WP_004261260.1

12. xanthine phosphoribosyltransferase (XPPT), EC 2.4.2.22, 2.4.2.8
   5-Phospho-alpha-D-ribose 1-diphosphate + Xanthine => Diphosphate + Xanthosine 5-phosphate  (cytosol)
   Genes: D065_RS18760 or (WP_004262179.1 or D065_RS18855)

Genes: D065_RS20345, D065_RS20340, D065_RS14380, WP_004260307.1, WP_000022091.1, D065_RS12860, WP_004261260.1, D065_RS16535, WP_004261519.1, D065_RS17035, D065_RS18760, WP_004262179.1, D065_RS18855